One subsystem of Leuconostoc_mesenteroides_subsp_cremoris_ATCC_19254 (opencobra/cobratoolbox), a genome-scale metabolic model of Leuconostoc mesenteroides: 95 reactions and 15 genes.

- CoA + 14-methyl-hexa-decanoyl-ACP <-> acyl carrier protein + fa12coa,Anteiso-C17:0 CoA Anteisoheptadecanoyl-CoA in the cytosol. 14-methyl-hexa-decanoyl-ACP[acyl-carrier-protein] transferase, encoded by 586220.3.peg.1423.
- 2-methylbutanoyl-CoA(4-) + acyl carrier protein <-> CoA + 2-methylbutanoyl-ACP,2-methylbutyryl-ACP in the cytosol. 2-methylbutanoyl-CoA[acyl-carrier-protein] transferase, encoded by 586220.3.peg.1423.
- CoA + 12-methyl-tetra-decanoyl-ACP <-> acyl carrier protein + fa4coa,Anteiso-C15:0 CoA Anteisopentadecanoyl-CoA in the cytosol. 12-methyl-tetra-decanoyl-ACP[acyl-carrier-protein] transferase, encoded by 586220.3.peg.1423.
- acyl carrier protein + isobutyryl-CoA(4-) <-> CoA + 2-methylpropionyl-ACP,isobutyryl-ACP in the cytosol. 2-methylpropionyl-CoA[acyl-carrier-protein] transferase, encoded by 586220.3.peg.1423.
- CoA + 14-methyl-pentadecanoyl-ACP <-> acyl carrier protein + fa6coa,Iso-C16:0 CoA Isohexadecanoyl-CoA in the cytosol. 14-methyl-pentadecanoyl-ACP[acyl-carrier-protein] transferase, encoded by 586220.3.peg.1423.
- CoA + 15-methyl-hexa-decanoyl-ACP <-> acyl carrier protein + fa11coa, Iso-C17:0 CoA Isoheptadecanoyl-CoA in the cytosol. 15-methyl-hexa-decanoyl-ACP[acyl-carrier-protein] transferase, encoded by 586220.3.peg.1423.
- CoA + 13-methyl-tetra-decanoyl-ACP <-> acyl carrier protein + fa3coa,Iso-C15:0 CoA Isopentadecanoyl-CoA in the cytosol. 13-methyl-tetra-decanoyl-ACP[acyl-carrier-protein] transferase, encoded by 586220.3.peg.1423.
- CoA + 12-methyl-tridecanoyl-ACP <-> acyl carrier protein + fa1coa,Iso-C14:0 CoA Isotetradecanoyl-CoA in the cytosol. 12-methyl-tridecanoyl-ACP[acyl-carrier-protein] transferase, encoded by 586220.3.peg.1423.
- acyl carrier protein + Isovaleryl-CoA <-> CoA + 3-methylbutanoyl-ACP,isovaleryl-ACP in the cytosol. 3-methylbutanoyl-CoA[acyl-carrier-protein] transferase, encoded by 586220.3.peg.1423.
- CoA + Palmitoyl-ACP (n-C16:0ACP) <-> acyl carrier protein + Palmitoyl-CoA (n-C16:0CoA) in the cytosol. hexadecanoyl-ACP[acyl-carrier-protein] transferase, encoded by 586220.3.peg.1423.
- CoA + Octadecanoyl-ACP (n-C18:0ACP) <-> acyl carrier protein + Stearoyl-CoA (n-C18:0CoA) in the cytosol. stearyl-ACP[acyl-carrier-protein] transferase, encoded by 586220.3.peg.1423.
- CoA + Myristoyl-ACP (n-C14:0ACP) <-> acyl carrier protein + Tetradecanoyl-CoA (n-C14:0CoA) in the cytosol. tetradecanoyl-ACP[acyl-carrier-protein] transferase, encoded by 586220.3.peg.1423.
- 1-tetradecanoyl-sn-glycerol 3-phosphate + Tetradecanoyl-CoA (n-C14:0CoA) -> CoA + 1,2-ditetradecanoyl-sn-glycerol 3-phosphate in the cytosol. myristoyl-1-acylglycerol-3-phosphate O-acyltransferase, encoded by 586220.3.peg.548.
- H+ + 1,2-ditetradecanoyl-sn-glycerol 3-phosphate + CTP -> Diphosphate + CDP-1,2-ditetradecanoylglycerol in the cytosol. CDP-diacylglycerol synthetase (n-C14:0) (EC 2.7.7.41), encoded by 586220.3.peg.1012.
- CDP-1,2-ditetradecanoylglycerol + Glycerol 3-phosphate -> H+ + CMP + Phosphatidylglycerophosphate (ditetradecanoyl, n-C14:0) in the cytosol. Phosphatidylglycerol synthase (n-C14:0), encoded by 586220.3.peg.619.
- Stearoyl-CoA (n-C18:0CoA) + 1-octadecanoyl-sn-glycerol 3-phosphate -> CoA + 1,2-dioctadecanoyl-sn-glycerol 3-phosphate in the cytosol. stearoyl-1-acylglycerol-3-phosphate O-acyltransferase, encoded by 586220.3.peg.548.
- H+ + 1,2-dioctadecanoyl-sn-glycerol 3-phosphate + CTP -> Diphosphate + CDP-1,2-dioctadecanoylglycerol in the cytosol. CDP-diacylglycerol synthetase (n-C18:0) (EC 2.7.7.41), encoded by 586220.3.peg.1012.
- CDP-1,2-dioctadecanoylglycerol + Glycerol 3-phosphate -> H+ + CMP + Phosphatidylglycerophosphate (dioctadecanoyl, n-C18:0) in the cytosol. Phosphatidylglycerol synthase (n-C18:0) (EC 2.7.8.5), encoded by 586220.3.peg.619.
- Palmitoyl-CoA (n-C16:0CoA) + 1-hexadecanoyl-sn-glycerol 3-phosphate -> CoA + 1,2-dihexadecanoyl-sn-glycerol 3-phosphate in the cytosol. palmitoyl-1-acylglycerol-3-phosphate O-acyltransferase, encoded by 586220.3.peg.548.
- H+ + 1,2-dihexadecanoyl-sn-glycerol 3-phosphate + CTP -> Diphosphate + CDP-1,2-dihexadecanoylglycerol in the cytosol. CDP-diacylglycerol synthetase (n-C16:0) (EC 2.7.7.41), encoded by 586220.3.peg.1012.
- CDP-1,2-dihexadecanoylglycerol + Glycerol 3-phosphate -> H+ + CMP + Phosphatidylglycerophosphate (dihexadecanoyl, n-C16:0) in the cytosol. Phosphatidylglycerol synthase (n-C16:0) (EC 2.7.8.5), encoded by 586220.3.peg.619.
- fa1coa,Iso-C14:0 CoA Isotetradecanoyl-CoA + 1-isotetradecanoyl-sn-glycerol 3-phosphate (12-methyl-tridecanoyl, iso-C14) -> H+ + CoA + 1,2-diisotetradecanoyl-sn-glycerol 3-phosphate (12-methyl-tridecanoyl, iso-C14) in the cytosol. isotetradecanoyl-1-acylglycerol-3-phosphate O-acyltransferase, encoded by 586220.3.peg.548.
- H+ + 1,2-diisotetradecanoyl-sn-glycerol 3-phosphate (12-methyl-tridecanoyl, iso-C14) + CTP -> Diphosphate + CDP-1,2-diisotetradecanoylglycerol (12-methyl-tridecanoyl, iso-C14) in the cytosol. isotetradecanoyl-phosphatidate cytidylyltransferase, encoded by 586220.3.peg.1012.
- CDP-1,2-diisotetradecanoylglycerol (12-methyl-tridecanoyl, iso-C14) + Glycerol 3-phosphate -> H+ + CMP + Phosphatidylglycerophosphate (12-methyltridecanoyl, iso-C14) in the cytosol. isotetradecanoyl-CDPdiacylglycerolsn-glycerol-3-phosphate 3-phosphatidyltransferase, encoded by 586220.3.peg.619.
- H+ + fa1coa,Iso-C14:0 CoA Isotetradecanoyl-CoA + Glycerol 3-phosphate -> CoA + 1-isotetradecanoyl-sn-glycerol 3-phosphate (12-methyl-tridecanoyl, iso-C14) in the cytosol. isotetradecanoyl-glycerol-3-phosphate O-acyltransferase, encoded by 586220.3.peg.209 and 586220.3.peg.667.
- fa3coa,Iso-C15:0 CoA Isopentadecanoyl-CoA + 1-isopentadecanoyl-sn-glycerol 3-phosphate (13-methyl-tetradecanoyl, iso-C15) -> H+ + CoA + 1,2-diisopentadecanoyl-sn-glycerol 3-phosphate (13-methyl-tetradecanoyl, iso-C15) in the cytosol. isopentadecanoyl-1-acylglycerol-3-phosphate O-acyltransferase, encoded by 586220.3.peg.548.
- H+ + 1,2-diisopentadecanoyl-sn-glycerol 3-phosphate (13-methyl-tetradecanoyl, iso-C15) + CTP -> Diphosphate + CDP-1,2-diisopentadecanoylglycerol (13-methyl-tetradecanoyl, iso-C15) in the cytosol. isopentadecanoyl-phosphatidate cytidylyltransferase, encoded by 586220.3.peg.1012.
- CDP-1,2-diisopentadecanoylglycerol (13-methyl-tetradecanoyl, iso-C15) + Glycerol 3-phosphate -> H+ + CMP + Phosphatidylglycerophosphate (13-methyltetradecanoyl, iso-C15) in the cytosol. isopentadecanoyl-CDPdiacylglycerolsn-glycerol-3-phosphate 3-phosphatidyltransferase, encoded by 586220.3.peg.619.
- H+ + fa3coa,Iso-C15:0 CoA Isopentadecanoyl-CoA + Glycerol 3-phosphate -> CoA + 1-isopentadecanoyl-sn-glycerol 3-phosphate (13-methyl-tetradecanoyl, iso-C15) in the cytosol. isopentadecanoyl-glycerol-3-phosphate O-acyltransferase, encoded by 586220.3.peg.209 and 586220.3.peg.667.
- fa11coa, Iso-C17:0 CoA Isoheptadecanoyl-CoA + 1-isoheptadecanoyl-sn-glycerol 3-phosphate (15-methyl-hexadecanoyl, iso-C17) -> CoA + 1,2-diisoheptadecanoyl-sn-glycerol 3-phosphate (15-methyl-hexadecanoyl, iso-C17) in the cytosol. isoheptadecanoyl-1-acylglycerol-3-phosphate O-acyltransferase, encoded by 586220.3.peg.548.
- H+ + 1,2-diisoheptadecanoyl-sn-glycerol 3-phosphate (15-methyl-hexadecanoyl, iso-C17) + CTP -> Diphosphate + CDP-1,2-diisoheptadecanoylglycerol (15-methyl-hexadecanoyl, iso-C17) in the cytosol. isoheptadecanoyl-phosphatidate cytidylyltransferase, encoded by 586220.3.peg.1012.
- CDP-1,2-diisoheptadecanoylglycerol (15-methyl-hexadecanoyl, iso-C17) + Glycerol 3-phosphate -> H+ + CMP + Phosphatidylglycerophosphate (15-methyl-hexadecanoyl, iso-C17) in the cytosol. isoheptadecanoyl-CDPdiacylglycerolsn-glycerol-3-phosphate 3-phosphatidyltransferase, encoded by 586220.3.peg.619.
- fa11coa, Iso-C17:0 CoA Isoheptadecanoyl-CoA + Glycerol 3-phosphate -> CoA + 1-isoheptadecanoyl-sn-glycerol 3-phosphate (15-methyl-hexadecanoyl, iso-C17) in the cytosol. isoheptadecanoyl-glycerol-3-phosphate O-acyltransferase, encoded by 586220.3.peg.209 and 586220.3.peg.667.
- fa6coa,Iso-C16:0 CoA Isohexadecanoyl-CoA + 1-isohexadecanoyl-sn-glycerol 3-phosphate (14-methyl-pentadecanoyl, iso-C16) -> H+ + CoA + 1,2-diisohexadecanoyl-sn-glycerol 3-phosphate (14-methyl-pentadecanoyl, iso-C16) in the cytosol. isohexadecanoyl-1-acylglycerol-3-phosphate O-acyltransferase, encoded by 586220.3.peg.548.
- H+ + 1,2-diisohexadecanoyl-sn-glycerol 3-phosphate (14-methyl-pentadecanoyl, iso-C16) + CTP -> Diphosphate + CDP-1,2-diisohexadecanoylglycerol (14-methyl-pentadecanoyl, iso-C16) in the cytosol. isohexadecanoyl-phosphatidate cytidylyltransferase, encoded by 586220.3.peg.1012.
- CDP-1,2-diisohexadecanoylglycerol (14-methyl-pentadecanoyl, iso-C16) + Glycerol 3-phosphate -> H+ + CMP + Phosphatidylglycerophosphate (14-methylpentadecanoyl, iso-C16) in the cytosol. isohexadecanoyl-CDPdiacylglycerolsn-glycerol-3-phosphate 3-phosphatidyltransferase, encoded by 586220.3.peg.619.
- H+ + fa6coa,Iso-C16:0 CoA Isohexadecanoyl-CoA + Glycerol 3-phosphate -> CoA + 1-isohexadecanoyl-sn-glycerol 3-phosphate (14-methyl-pentadecanoyl, iso-C16) in the cytosol. isohexadecanoyl-glycerol-3-phosphate O-acyltransferase, encoded by 586220.3.peg.209 and 586220.3.peg.667.
- 1-anteisopentadecanoyl-sn-glycerol 3-phosphate (12-methyl-tetradecanoyl, anteiso-C15) + fa4coa,Anteiso-C15:0 CoA Anteisopentadecanoyl-CoA -> H+ + CoA + 1,2-dianteisopentadecanoyl-sn-glycerol 3-phosphate (12-methyl-tetradecanoyl, anteiso-C15) in the cytosol. anteisopentadecanoyl-1-acylglycerol-3-phosphate O-acyltransferase, encoded by 586220.3.peg.548.
- H+ + 1,2-dianteisopentadecanoyl-sn-glycerol 3-phosphate (12-methyl-tetradecanoyl, anteiso-C15) + CTP -> Diphosphate + CDP-1,2-dianteisopentadecanoylglycerol (12-methyl-tetradecanoyl, anteiso-C15) in the cytosol. anteisopentadecanoyl-phosphatidate cytidylyltransferase, encoded by 586220.3.peg.1012.
- CDP-1,2-dianteisopentadecanoylglycerol (12-methyl-tetradecanoyl, anteiso-C15) + Glycerol 3-phosphate -> H+ + CMP + Phosphatidylglycerophosphate (12-methyl-tetradecanoyl, anteiso-C15) in the cytosol. anteisopentadecanoyl-CDPdiacylglycerolsn-glycerol-3-phosphate 3-phosphatidyltransferase, encoded by 586220.3.peg.619.
- H+ + fa4coa,Anteiso-C15:0 CoA Anteisopentadecanoyl-CoA + Glycerol 3-phosphate -> CoA + 1-anteisopentadecanoyl-sn-glycerol 3-phosphate (12-methyl-tetradecanoyl, anteiso-C15) in the cytosol. anteisopentadecanoyl-glycerol-3-phosphate O-acyltransferase, encoded by 586220.3.peg.209 and 586220.3.peg.667.
- 1-anteisoheptadecanoyl-sn-glycerol 3-phosphate (14-methyl-hexadecanoyl, anteiso-C17) + fa12coa,Anteiso-C17:0 CoA Anteisoheptadecanoyl-CoA -> CoA + 1,2-dianteisoheptadecanoyl-sn-glycerol 3-phosphate (14-methyl-hexadecanoyl, anteiso-C17) in the cytosol. anteisoheptadecanoyl-1-acylglycerol-3-phosphate O-acyltransferase, encoded by 586220.3.peg.548.
- H+ + 1,2-dianteisoheptadecanoyl-sn-glycerol 3-phosphate (14-methyl-hexadecanoyl, anteiso-C17) + CTP -> Diphosphate + CDP-1,2-dianteisoheptadecanoylglycerol (14-methyl-hexadecanoyl, anteiso-C17) in the cytosol. anteisoheptadecanoyl-phosphatidate cytidylyltransferase, encoded by 586220.3.peg.1012.
- CDP-1,2-dianteisoheptadecanoylglycerol (14-methyl-hexadecanoyl, anteiso-C17) + Glycerol 3-phosphate -> H+ + CMP + Phosphatidylglycerophosphate (14-methyl-hexadecanoyl, anteiso-C17) in the cytosol. anteisoheptadecanoyl-CDPdiacylglycerolsn-glycerol-3-phosphate 3-phosphatidyltransferase, encoded by 586220.3.peg.619.
- fa12coa,Anteiso-C17:0 CoA Anteisoheptadecanoyl-CoA + Glycerol 3-phosphate -> CoA + 1-anteisoheptadecanoyl-sn-glycerol 3-phosphate (14-methyl-hexadecanoyl, anteiso-C17) in the cytosol. anteisoheptadecanoyl-glycerol-3-phosphate O-acyltransferase, encoded by 586220.3.peg.209 and 586220.3.peg.667.
- H2O + Acetyl-CoA + 2,3,4,5-Tetrahydrodipicolinate <-> CoA + N Acetyl L 2 amino 6 oxopimelate in the cytosol. apolipoprotein N acyl transferase, encoded by 586220.3.peg.1030.
- 2 Phosphatidylglycerol (ditetradecanoyl, n-C14:0) <-> Glycerol + cardiolipin (tetratetradecanoyl, n-C14:0) in the cytosol. myristoyl-cardiolipin synthase, encoded by 586220.3.peg.623.
- 2 Phosphatidylglycerol (dihexadecanoyl, n-C16:0) <-> Glycerol + cardiolipin (tetrahexadecanoyl, n-C16:0) in the cytosol. palmitoyl-cardiolipin synthase, encoded by 586220.3.peg.623.
- 2 Phosphatidylglycerol (dioctadecanoyl, n-C18:0) <-> Glycerol + cardiolipin (tetraoctadecanoyl, n-C18:0) in the cytosol. stearoyl-cardiolipin synthase, encoded by 586220.3.peg.623.
- 2 Phosphatidylglycerol (12-methyl-tetradecanoyl, anteiso-C15) <-> Glycerol + cardiolipin (12-methyl-tetradecanoyl, anteiso-C15) in the cytosol. anteisopentadecanoyl-cardiolipin synthase, encoded by 586220.3.peg.623.
- 2 Phosphatidylglycerol (14-methyl-hexadecanoyl, anteiso-C17) <-> Glycerol + cardiolipin (14-methyl-hexadecanoyl, anteiso-C17) in the cytosol. anteisoheptadecanoyl-cardiolipin synthase, encoded by 586220.3.peg.623.
- 2 Phosphatidylglycerol (12-methyltridecanoyl, iso-C14) <-> Glycerol + cardiolipin (12-methyl-tridecanoyl, iso-C14) in the cytosol. isotetradecanoyl-cardiolipin synthase, encoded by 586220.3.peg.623.
- 2 Phosphatidylglycerol (13-methyltetradecanoyl, iso-C15) <-> Glycerol + cardiolipin (13-methyl-tetradecanoyl, iso-C15) in the cytosol. isopentadecanoyl-cardiolipin synthase, encoded by 586220.3.peg.623.
- 2 Phosphatidylglycerol (14-methylpentadecanoyl, iso-C16) <-> Glycerol + cardiolipin (14-methyl-pentadecanoyl, iso-C16) in the cytosol. isohexadecanoyl-cardiolipin synthase, encoded by 586220.3.peg.623.
- 2 Phosphatidylglycerol (15-methyl-hexadecanoyl, iso-C17) <-> Glycerol + cardiolipin (15-methyl-hexadecanoyl, iso-C17) in the cytosol. isoheptadecanoyl-cardiolipin synthase, encoded by 586220.3.peg.623.
- ATP + 1,2-Diacyl-sn-glycerol (didodecanoyl, n-C12:0) -> H+ + ADP + 1,2-didodecanoyl-sn-glycerol 3-phosphate in the cytosol. diacylglycerol kinase (n-C12:0), encoded by 586220.3.peg.918.
- H+ + CTP + 1,2-didodecanoyl-sn-glycerol 3-phosphate -> Diphosphate + CDP-1,2-didodecanoylglycerol in the cytosol. CDP-diacylglycerol synthetase (n-C12:0) (EC 2.7.7.41), encoded by 586220.3.peg.1012.
- CDP-1,2-didodecanoylglycerol + Glycerol 3-phosphate -> H+ + CMP + Phosphatidylglycerophosphate (didodecanoyl, n-C12:0) in the cytosol. Phosphatidylglycerol synthase (n-C12:0) (EC 2.7.8.5), encoded by 586220.3.peg.619.
- ATP + 1,2-Diacyl-sn-glycerol (ditetradecanoyl, n-C14:0) -> H+ + ADP + 1,2-ditetradecanoyl-sn-glycerol 3-phosphate in the cytosol. diacylglycerol kinase (n-C14:0), encoded by 586220.3.peg.918.
- ATP + 1,2-Diacyl-sn-glycerol (ditetradec-7-enoyl, n-C14:1) -> H+ + ADP + 1,2-ditetradec-7-enoyl-sn-glycerol 3-phosphate in the cytosol. diacylglycerol kinase (n-C14:1), encoded by 586220.3.peg.918.
- H+ + CTP + 1,2-ditetradec-7-enoyl-sn-glycerol 3-phosphate -> Diphosphate + CDP-1,2-ditetradec-7-enoylglycerol in the cytosol. CDP-diacylglycerol synthetase (n-C14:1) (EC 2.7.7.41), encoded by 586220.3.peg.1012.
- CDP-1,2-ditetradec-7-enoylglycerol + Glycerol 3-phosphate -> H+ + CMP + Phosphatidylglycerophosphate (ditetradec-7-enoyl, n-C14:1) in the cytosol. Phosphatidylglycerol synthase (n-C14:1), encoded by 586220.3.peg.619.
- ATP + 1,2-Diacyl-sn-glycerol (dihexadecanoyl, n-C16:0) -> H+ + ADP + 1,2-dihexadecanoyl-sn-glycerol 3-phosphate in the cytosol. diacylglycerol kinase (n-C16:0) (EC 2.7.1.107), encoded by 586220.3.peg.918.
- ATP + 1,2-Diacyl-sn-glycerol (dihexadec-9-enoyl, n-C16:1) -> H+ + ADP + 1,2-dihexadec-9-enoyl-sn-glycerol 3-phosphate in the cytosol. diacylglycerol kinase (n-C16:1), encoded by 586220.3.peg.918.
- H+ + CTP + 1,2-dihexadec-9-enoyl-sn-glycerol 3-phosphate -> Diphosphate + CDP-1,2-dihexadec-9-enoylglycerol in the cytosol. CDP-diacylglycerol synthetase (n-C16:1) (EC 2.7.7.41), encoded by 586220.3.peg.1012.
- CDP-1,2-dihexadec-9-enoylglycerol + Glycerol 3-phosphate -> H+ + CMP + Phosphatidylglycerophosphate (dihexadec-9-enoyl, n-C16:1) in the cytosol. Phosphatidylglycerol synthase (n-C16:1) (EC 2.7.8.5), encoded by 586220.3.peg.619.
- ATP + 1,2-Diacyl-sn-glycerol (dioctadecanoyl, n-C18:0) -> H+ + ADP + 1,2-dioctadecanoyl-sn-glycerol 3-phosphate in the cytosol. diacylglycerol kinase (n-C18:0), encoded by 586220.3.peg.918.
- ATP + 1,2-Diacyl-sn-glycerol (dioctadec-11-enoyl, n-C18:1) -> H+ + ADP + 1,2-dioctadec-11-enoyl-sn-glycerol 3-phosphate in the cytosol. diacylglycerol kinase (n-C18:1), encoded by 586220.3.peg.918.
- H+ + CTP + 1,2-dioctadec-11-enoyl-sn-glycerol 3-phosphate -> Diphosphate + CDP-1,2-dioctadec-11-enoylglycerol in the cytosol. CDP-diacylglycerol synthetase (n-C18:1) (EC 2.7.7.41), encoded by 586220.3.peg.1012.
- CDP-1,2-dioctadec-11-enoylglycerol + Glycerol 3-phosphate -> H+ + CMP + Phosphatidylglycerophosphate (dioctadec-11-enoyl, n-C18:1) in the cytosol. Phosphatidylglycerol synthase (n-C18:1) (EC 2.7.8.5), encoded by 586220.3.peg.619.
- H2O + sn-Glycero-3-phosphocholine -> H+ + Glycerol 3-phosphate + Choline in the cytosol. Glycerophosphodiester phosphodiesterase (Glycerophosphocholine) (EC 3.1.4.2, 3.1.4.46), encoded by 586220.3.peg.474 or 586220.3.peg.587 or (586220.3.peg.956 and 586220.3.peg.957 and 586220.3.peg.958).
- Dodecanoyl-ACP (n-C12:0ACP) + Glycerol 3-phosphate -> acyl carrier protein + 1-acyl-sn-glycerol 3-phosphate(2-) in the cytosol. glycerol-3-phosphate acyltransferase (C12:0) (EC 2.3.1.15), encoded by 586220.3.peg.209 and 586220.3.peg.667.
- Dodecanoyl-ACP (n-C12:0ACP) + 1-acyl-sn-glycerol 3-phosphate(2-) -> acyl carrier protein + 1,2-didodecanoyl-sn-glycerol 3-phosphate in the cytosol. 1-tetradecanoyl-sn-glycerol 3-phosphate O-acyltransferase (n-C12:0) (EC 2.3.1.51), encoded by 586220.3.peg.548.
- Myristoyl-ACP (n-C14:0ACP) + Glycerol 3-phosphate -> acyl carrier protein + 1-tetradecanoyl-sn-glycerol 3-phosphate in the cytosol. glycerol-3-phosphate acyltransferase (C14:0) (EC 2.3.1.15), encoded by 586220.3.peg.209 and 586220.3.peg.667.
- Myristoyl-ACP (n-C14:0ACP) + 1-tetradecanoyl-sn-glycerol 3-phosphate -> acyl carrier protein + 1,2-ditetradecanoyl-sn-glycerol 3-phosphate in the cytosol. 1-tetradecanoyl-sn-glycerol 3-phosphate O-acyltransferase (n-C14:0) (EC 2.3.1.51), encoded by 586220.3.peg.548.
- cis-tetradec-7-enoyl-[acyl-carrier protein] (n-C14:1) + Glycerol 3-phosphate -> acyl carrier protein + 1-tetradec-7-enoyl-sn-glycerol 3-phosphate in the cytosol. glycerol-3-phosphate acyltransferase (C14:1) (EC 2.3.1.15), encoded by 586220.3.peg.209 and 586220.3.peg.667.
- 1-tetradec-7-enoyl-sn-glycerol 3-phosphate + cis-tetradec-7-enoyl-[acyl-carrier protein] (n-C14:1) -> acyl carrier protein + 1,2-ditetradec-7-enoyl-sn-glycerol 3-phosphate in the cytosol. 1-tetradec-7-enoyl-sn-glycerol 3-phosphate O-acyltransferase (n-C14:1) (EC 2.3.1.51), encoded by 586220.3.peg.548.
- Palmitoyl-ACP (n-C16:0ACP) + Glycerol 3-phosphate -> acyl carrier protein + 1-hexadecanoyl-sn-glycerol 3-phosphate in the cytosol. glycerol-3-phosphate acyltransferase (C16:0) (EC 2.3.1.15), encoded by 586220.3.peg.209 and 586220.3.peg.667.
- Palmitoyl-ACP (n-C16:0ACP) + 1-hexadecanoyl-sn-glycerol 3-phosphate -> acyl carrier protein + 1,2-dihexadecanoyl-sn-glycerol 3-phosphate in the cytosol. 1-hexadecanoyl-sn-glycerol 3-phosphate O-acyltransferase (n-C16:0) (EC 2.3.1.51), encoded by 586220.3.peg.548.
- cis-hexadec-9-enoyl-[acyl-carrier protein] (n-C16:1) + Glycerol 3-phosphate -> acyl carrier protein + 1-hexadec-9-enoyl-sn-glycerol 3-phosphate in the cytosol. glycerol-3-phosphate acyltransferase (C16:1) (EC 2.3.1.15), encoded by 586220.3.peg.209 and 586220.3.peg.667.
- 1-hexadec-9-enoyl-sn-glycerol 3-phosphate + cis-hexadec-9-enoyl-[acyl-carrier protein] (n-C16:1) -> acyl carrier protein + 1,2-dihexadec-9-enoyl-sn-glycerol 3-phosphate in the cytosol. 1-hexadec-7-enoyl-sn-glycerol 3-phosphate O-acyltransferase (n-C16:1) (EC 2.3.1.51), encoded by 586220.3.peg.548.
- Octadecanoyl-ACP (n-C18:0ACP) + Glycerol 3-phosphate -> acyl carrier protein + 1-octadecanoyl-sn-glycerol 3-phosphate in the cytosol. glycerol-3-phosphate acyltransferase (C18:0) (EC 2.3.1.15), encoded by 586220.3.peg.209 and 586220.3.peg.667.
- 1-octadecanoyl-sn-glycerol 3-phosphate + Octadecanoyl-ACP (n-C18:0ACP) -> acyl carrier protein + 1,2-dioctadecanoyl-sn-glycerol 3-phosphate in the cytosol. 1-octadecanoyl-sn-glycerol 3-phosphate O-acyltransferase (n-C18:0) (EC 2.3.1.51), encoded by 586220.3.peg.548.
- cis-octadec-11-enoyl-[acyl-carrier protein] (n-C18:1) + Glycerol 3-phosphate -> acyl carrier protein + 1-octadec-11-enoyl-sn-glycerol 3-phosphate in the cytosol. glycerol-3-phosphate acyltransferase (C18:1) (EC 2.3.1.15), encoded by 586220.3.peg.209 and 586220.3.peg.667.
- 1-octadec-11-enoyl-sn-glycerol 3-phosphate + cis-octadec-11-enoyl-[acyl-carrier protein] (n-C18:1) -> acyl carrier protein + 1,2-dioctadec-11-enoyl-sn-glycerol 3-phosphate in the cytosol. 1-octadec-7-enoyl-sn-glycerol 3-phosphate O-acyltransferase (n-C18:1) (EC 2.3.1.51), encoded by 586220.3.peg.548.
- NAD+ + Glycerol 3-phosphate <-> H+ + NADH + Dihydroxyacetone phosphate in the cytosol. glycerol-3-phosphate dehydrogenase (NAD) (EC 1.1.1.8, 1.1.1.94), encoded by 586220.3.peg.604.
- NADP+ + Glycerol 3-phosphate <-> H+ + NADPH + Dihydroxyacetone phosphate in the cytosol. glycerol-3-phosphate dehydrogenase (NADP) (EC 1.1.1.94), encoded by 586220.3.peg.604.
- H2O + sn-Glycero-3-phosphoethanolamine -> H+ + Glycerol 3-phosphate + Ethanolamine in the cytosol. Glycerophosphodiester phosphodiesterase (Glycerophosphoethanolamine) (EC 3.1.4.2, 3.1.4.46), encoded by 586220.3.peg.474 or 586220.3.peg.587 or (586220.3.peg.956 and 586220.3.peg.957 and 586220.3.peg.958).
- H2O + Glycerophosphoglycerol -> H+ + Glycerol + Glycerol 3-phosphate in the cytosol. Glycerophosphodiester phosphodiesterase (Glycerophosphoglycerol) (EC 3.1.4.46), encoded by 586220.3.peg.474 or 586220.3.peg.587 or (586220.3.peg.956 and 586220.3.peg.957 and 586220.3.peg.958).
- ATP + 1,2-Dianteisoheptadecanoyl-sn-glycerol -> H+ + ADP + 1,2-dianteisoheptadecanoyl-sn-glycerol 3-phosphate (14-methyl-hexadecanoyl, anteiso-C17) in the cytosol. anteisoheptadecanoyl-Diacylglycerol kinase, encoded by 586220.3.peg.918.
- ATP + 1,2-Dianteisopentadecanoyl-sn-glycerol -> H+ + ADP + 1,2-dianteisopentadecanoyl-sn-glycerol 3-phosphate (12-methyl-tetradecanoyl, anteiso-C15) in the cytosol. anteisopentadecanoyl-Diacylglycerol kinase, encoded by 586220.3.peg.918.
- ATP + 1,2-Diisoheptadecanoyl-sn-glycerol -> H+ + ADP + 1,2-diisoheptadecanoyl-sn-glycerol 3-phosphate (15-methyl-hexadecanoyl, iso-C17) in the cytosol. isoheptadecanoyl-Diacylglycerol kinase, encoded by 586220.3.peg.918.
- ATP + 1,2-Diisohexadecanoyl-sn-glycerol -> H+ + ADP + 1,2-diisohexadecanoyl-sn-glycerol 3-phosphate (14-methyl-pentadecanoyl, iso-C16) in the cytosol. isohexadecanoyl-Diacylglycerol kinase, encoded by 586220.3.peg.918.
- ATP + 1,2-Diisopentadecanoyl-sn-glycerol -> H+ + ADP + 1,2-diisopentadecanoyl-sn-glycerol 3-phosphate (13-methyl-tetradecanoyl, iso-C15) in the cytosol. isopentadecanoyl-Diacylglycerol kinase, encoded by 586220.3.peg.918.
- ATP + 1,2-Diisotetradecanoyl-sn-glycerol -> H+ + ADP + 1,2-diisotetradecanoyl-sn-glycerol 3-phosphate (12-methyl-tridecanoyl, iso-C14) in the cytosol. isotetradecanoyl-Diacylglycerol kinase, encoded by 586220.3.peg.918.

Genes: 586220.3.peg.1423, 586220.3.peg.548, 586220.3.peg.1030, 586220.3.peg.623, 586220.3.peg.918, 586220.3.peg.1012, 586220.3.peg.209, 586220.3.peg.667, 586220.3.peg.604, 586220.3.peg.474, 586220.3.peg.587, 586220.3.peg.956, 586220.3.peg.957, 586220.3.peg.958, 586220.3.peg.619

Subsystem: Glycerophospholipid metabolism